Lactobacillus kunkeei strain LMbe (Tjmoutinho/Lactobacillus): Glycolysis / Gluconeogenesis
Organism: Apilactobacillus kunkeei
16 reactions and 18 genes.
The model file names no subsystems; reactions are grouped by the subsystem or pathway that their identifiers have in BiGG, VMH, KEGG or MetaCyc, so a group may be only a fragment of its pathway.

1. ITP:oxaloacetate carboxy-lyase (adding ITP; phosphoenolpyruvate-forming), EC 4.1.1.32
   Oxaloacetate + ITP ⇌ CO2 + Phosphoenolpyruvate + IDP  (cytosol)
   Genes: 148814_._12_._peg_._659

2. ATP:pyruvate 2-O-phosphotransferase, EC 2.7.1.40
   ATP + Pyruvate ⇌ ADP + Phosphoenolpyruvate + H+  (cytosol)
   Genes: 148814_._12_._peg_._727

3. 2-phospho-D-glycerate hydro-lyase (phosphoenolpyruvate-forming), EC 4.2.1.11
   2-Phospho-D-glycerate ⇌ H2O + Phosphoenolpyruvate  (cytosol)
   Genes: 148814_._12_._peg_._375

4. D-Glyceraldehyde-3-phosphate:NAD+ oxidoreductase(phosphorylating), EC 1.2.1.12, 1.2.1.59
   NAD + Phosphate + Glyceraldehyde3-phosphate ⇌ NADH + H+ + 1,3-Bisphospho-D-glycerate  (cytosol)
   Genes: 148814_._12_._peg_._372

5. ATP:3-phospho-D-glycerate 1-phosphotransferase, EC 2.7.2.3
   ATP + 3-Phosphoglycerate ⇌ ADP + 1,3-Bisphospho-D-glycerate  (cytosol)
   Genes: 148814_._12_._peg_._373

6. GTP:oxaloacetate carboxy-lyase (adding GTP;phosphoenolpyruvate-forming), EC 4.1.1.32
   Oxaloacetate + GTP → CO2 + GDP + Phosphoenolpyruvate  (cytosol)
   Genes: 148814_._12_._peg_._659

7. (S)-Lactate:NAD+ oxidoreductase, EC 1.1.1.27
   NAD + L-Lactate ⇌ NADH + Pyruvate + H+  (cytosol)
   Genes: (148814_._12_._peg_._286 or 148814_._12_._peg_._547) or (148814_._12_._peg_._286 or 148814_._12_._peg_._547)

8. pyruvate:thiamin diphosphate acetaldehydetransferase (decarboxylating), EC 1.2.4.1, 2.2.1.6, 4.1.1.1
   Pyruvate + TPP + H+ → CO2 + 2-Hydroxyethyl-ThPP  (cytosol)
   Genes: 148814_._12_._peg_._98 or 148814_._12_._peg_._1201 or 148814_._12_._peg_._98

9. rxn00544, EC 4.1.1.1
   TPP + Acetaldehyde ⇌ 2-Hydroxyethyl-ThPP  (cytosol)
   Genes: 148814_._12_._peg_._98 or 148814_._12_._peg_._98

10. D-glyceraldehyde-3-phosphate aldose-ketose-isomerase, EC 5.3.1.1
   Glyceraldehyde3-phosphate ⇌ Glycerone-phosphate  (cytosol)
   Genes: 148814_._12_._peg_._374

11. ATP:beta-D-glucose 6-phosphotransferase, EC 2.7.1.1, 2.7.1.2
   ATP + beta-D-Glucose ⇌ ADP + H+ + beta-D-Glucose 6-phosphate  (cytosol)
   Genes: 148814_._12_._peg_._680

12. beta-D-Glucose 6-phosphate ketol-isomerase, EC 5.3.1.9
   beta-D-Glucose 6-phosphate ⇌ D-fructose-6-phosphate  (cytosol)
   Genes: 148814_._12_._peg_._123

13. alpha-D-Glucose 6-phosphate ketol-isomerase, EC 5.1.3.15, 5.3.1.9
   D-glucose-6-phosphate ⇌ beta-D-Glucose 6-phosphate  (cytosol)
   Genes: 148814_._12_._peg_._123

14. 2-Phospho-D-glycerate 2,3-phosphomutase, EC 5.4.2.1, 5.4.2.11, 5.4.2.12
   2-Phospho-D-glycerate ⇌ 3-Phosphoglycerate  (cytosol)
   Genes: 148814_._12_._peg_._246 or 148814_._12_._peg_._311

15. Ethanol:NAD+ oxidoreductase, EC 1.1.1.1, 1.1.1.71
   NAD + Ethanol ⇌ NADH + H+ + Acetaldehyde  (cytosol)
   Genes: (148814_._12_._peg_._1274 or 148814_._12_._peg_._132 or 148814_._12_._peg_._986) or (148814_._12_._peg_._1274 or 148814_._12_._peg_._132 or 148814_._12_._peg_._986)

16. alpha-D-Glucose 1-phosphate 1,6-phosphomutase, EC 5.4.2.2, 5.4.2.5
   Glucose-1-phosphate ⇌ D-glucose-6-phosphate  (cytosol)
   Genes: 148814_._12_._peg_._1113

Genes: 148814_._12_._peg_._659, 148814_._12_._peg_._98, 148814_._12_._peg_._727, 148814_._12_._peg_._372, 148814_._12_._peg_._123, 148814_._12_._peg_._286, 148814_._12_._peg_._547, 148814_._12_._peg_._374, 148814_._12_._peg_._680, 148814_._12_._peg_._373, 148814_._12_._peg_._246, 148814_._12_._peg_._311, 148814_._12_._peg_._1274, 148814_._12_._peg_._132, 148814_._12_._peg_._986, 148814_._12_._peg_._1201, 148814_._12_._peg_._375, 148814_._12_._peg_._1113